Pathway: RNA polymerase - Arthrobacter sp. QXT-31
KEGG pathway arq03020
Organism: Arthrobacter sp. QXT-31 (Prokaryotes > Bacteria > Actinomycetota > Arthrobacter)
Genes are placed on KEGG's reference pathway by orthology. The organism may not use every step.
Class: Genetic Information Processing > Transcription

## Genes
BWQ92_16470: DNA-directed RNA polymerase subunit beta [K03043; EC 2.7.7.6]
BWQ92_16475: DNA-directed RNA polymerase subunit beta' [K03046; EC 2.7.7.6]
BWQ92_16645: DNA-directed RNA polymerase subunit alpha [K03040; EC 2.7.7.6]
BWQ92_20575: DNA-directed RNA polymerase subunit omega [K03060; EC 2.7.7.6]
